Path2Models BMID000000140242: Butirosin and neomycin biosynthesis
Organism: Treponema primitia (strain ATCC BAA-887 / DSM 12427 / ZAS-2)
3 reactions and 7 genes.
The model assigns no subsystems; reactions are grouped by the KEGG pathway of their KEGG reaction, so a group may be only a fragment of its pathway. Arrows are two-way because the pipeline did not curate directions.

- H(+) + beta-D-glucose 6-phosphate(2-) + ADP ⇌ ATP + D-glucopyranose in the intracellular. ATP:D-glucose 6-phosphotransferase (EC 2.7.1.1, 2.7.1.2), encoded by TREPR_1339.
- 2 H(+) + flavin mononucleotide + NADPH ⇌ FMNH2 + NADP(+) in the intracellular. FMNH2:NADP+ oxidoreductase (EC 1.5.1.-, 1.5.1.29, 1.5.1.38, 1.5.1.39), encoded by MetaCyc_GH5L_896_MONOMER or MetaCyc_GH5L_1317_MONOMER or MetaCyc_GH5L_2453_MONOMER or MetaCyc_GH5L_2098_MONOMER or MetaCyc_GH5L_2447_MONOMER.
- 2 H(+) + NADH(2-) + flavin mononucleotide ⇌ FMNH2 + NAD(+) in the intracellular. FMNH2:NAD+ oxidoreductase (EC 1.5.1.-, 1.5.1.29, 1.5.1.39, 1.5.1.41, 1.5.1.42), encoded by MetaCyc_GH5L_3551_MONOMER.